Organism: Homo sapiens
Category: Metabolic

Reactions
1. NADH + Dihydroxyacetone phosphate + Hydrogen Ion => NAD + Glycerol 3-phosphate; catalyst: Glycerol-3-phosphate dehydrogenase [NAD(+)], cytoplasmic (GPD1)
2. Anteisoheneicosanoyl-CoA + Glycerol 3-phosphate => Coenzyme A + LPA(a-21:0/0:0); catalyst: Glycerol-3-phosphate acyltransferase 1, mitochondrial (GPAM)
3. Isotetradecanoyl-CoA + LPA(a-21:0/0:0) => Coenzyme A + PA(a-21:0/i-14:0); catalyst: 1-acyl-sn-glycerol-3-phosphate acyltransferase alpha (AGPAT1)
4. Water + PA(a-21:0/i-14:0) => DG(a-21:0/i-14:0/0:0) + Phosphate; catalyst: Phosphatidate phosphatase LPIN1 (LPIN1)
5. Docosanoyl-CoA + DG(a-21:0/i-14:0/0:0) => Coenzyme A + TG(a-21:0/i-14:0/22:0); catalyst: Diacylglycerol O-acyltransferase 1 (DGAT1)

Linked pathways
Glycolysis via Dihydroxyacetone phosphate

Proteins
Glycerol-3-phosphate acyltransferase 1, mitochondrial (GPAM, Q9HCL2); Glycerol-3-phosphate dehydrogenase [NAD(+)], cytoplasmic (GPD1, P21695); 1-acyl-sn-glycerol-3-phosphate acyltransferase alpha (AGPAT1, Q99943); Diacylglycerol O-acyltransferase 1 (DGAT1, O75907); Phosphatidate phosphatase LPIN1 (LPIN1, Q14693)

Metabolites
Anteisoheneicosanoyl-CoA; Coenzyme A; DG(a-21:0/i-14:0/0:0); Dihydroxyacetone phosphate; Docosanoyl-CoA; Glycerol 3-phosphate; Hydrogen Ion; Isotetradecanoyl-CoA; LPA(a-21:0/0:0); NAD; NADH; PA(a-21:0/i-14:0); Phosphate; TG(a-21:0/i-14:0/22:0); Water

Summary
A triglyceride (TG, triacylglycerol, TAG, or triacylglyceride) is an ester derived from glycerol and three fatty acids. Triglycerides are the main constituents of body fat in humans and other animals, as well as vegetable fat. They are also present in the blood to enable the bidirectional transference of adipose fat and blood glucose from the liver, and are a major component of human skin oils. (Wikipedia) De novo biosynthesis of triglycerides is also known as the phosphatidic acid pathway, and it is mainly associated with the liver and adipose tissue. All membrane-localized enzymes are coloured dark green in the image. First, dihydroxyacetone phosphate (or glycerone phosphate) from glycolysis is used by the cytosolic enzyme glycerol-3-phosphate dehydrogenase [NAD(+)] to synthesize sn-glycerol 3-phosphate. Second, the mitochondrial outer membrane enzyme glycerol-3-phosphate acyltransferase esterifies an acyl-group to the sn-1 position of sn-glycerol 3-phosphate to form 1-acyl-sn-glycerol 3-phosphate (lysophosphatidic acid or LPA). The next three steps are localized to the endoplasmic reticulum membrane. The enzyme 1-acyl-sn-glycerol-3-phosphate acyltransferase converts LPA into phosphatidic acid (1,2-diacyl-sn-glycerol 3-phosphate) by esterifying an acyl-group to the sn-2 position of the glycerol backbone. Next, magnesium-dependent phosphatidate phosphatase catalyzes the conversion of phosphatidic acid into diacylglycerol. Last, the enzyme diacylglycerol O-acyltransferase synthesizes triacylglycerol from diacylglycerol and a fatty acyl-CoA.

References
PMID 18238778, PMID 21873652, PMID 16214399, PMID 8944226, PMID 24549054, PMID 7772607, PMID 14702039, PMID 17974005

Pathway: De Novo Triacylglycerol Biosynthesis TG(a-21:0/i-14:0/22:0) (SMP0038456, PW039360)